noradrenaline and adrenaline degradation in Bacteroides caecimuris
Subsystem of I48 (AGStecher/OMM12-Resource), a genome-scale metabolic model of Bacteroides caecimuris. It holds 19 reactions and 2 genes.

- NAD + Glycerol <-> H+ + NADH + D-Glyceraldehyde in the cytosol. Glycerol:NAD+ oxidoreductase (EC 1.1.1.21, 1.1.1.139), encoded by QQR16209_1.
- H2O + O2 + Tryptamine -> NH3 + H2O2 + Indoleacetaldehyde in the cytosol. Tryptamine:oxygen oxidoreductase(deaminating)(flavin-containing) (EC 1.4.3.4, 1.4.3.9), encoded by QQR16982_1.
- H2O + O2 + Tyramine -> NH3 + H2O2 + 4-Hydroxyphenylacetaldehyde in the cytosol. Tyramine:oxygen oxidoreductase(deaminating)(flavin-containing) (EC 1.4.3.4, 1.4.3.9), encoded by QQR16982_1.
- H2O + O2 + Aminoacetone -> NH3 + H2O2 + 2-Oxopropanal in the cytosol. Aminoacetone:oxygen oxidoreductase(deaminating)(flavin-containing) (EC 1.4.3.4, 1.4.3.9), encoded by QQR16982_1.
- H2O + O2 + Arterenol -> NH3 + H2O2 + 3,4-Dihydroxymandelaldehyde in the cytosol. 4-[(1R)-2-Amino-1-hydroxyethyl]-1,2-benzenediol:oxygen oxidoreductase(deaminating)(flavin-containing) (EC 1.4.3.4, 1.4.3.9), encoded by QQR16982_1.
- H2O + O2 + Phenethylamine -> NH3 + H2O2 + alpha-Tolualdehyde in the cytosol. Phenethylamine:oxygen oxidoreductase (deaminating) (EC 1.4.3.4, 1.4.3.9), encoded by QQR16982_1.
- H2O + O2 + Serotonin -> NH3 + H2O2 + 5-Hydroxyindoleacetaldehyde in the cytosol. 5-Hydroxytryptamine:oxygen oxidoreductase(deaminating)(flavin-containing) (EC 1.4.3.4, 1.4.3.9), encoded by QQR16982_1.
- H2O + O2 + L-Adrenaline -> H2O2 + 3,4-Dihydroxymandelaldehyde + Methanamine in the cytosol. 4-[(1R)-1-Hydroxy-2-(methylamino)ethyl]-1,2-benzenediol:oxygen oxidoreductase(deaminating)(flavin-containing) (EC 1.4.3.4, 1.4.3.9), encoded by QQR16982_1.
- H2O + O2 + N-Acetylputrescine -> NH3 + H2O2 + N4-Acetylaminobutanal in the cytosol. N-Acetylputrescine:oxygen oxidoreductase(deaminating)(flavin-containing) (EC 1.4.3.4, 1.4.3.9), encoded by QQR16982_1.
- H2O + O2 + Dopamine -> NH3 + H2O2 + Protocatechuatealdehyde in the cytosol. 4-(2-Aminoethyl)-1,2-benzenediol:oxygen oxidoreductase(deaminating)(flavin-containing) (EC 1.4.3.4, 1.4.3.9), encoded by QQR16982_1.
- H2O + O2 + 3-Methylhistamine -> NH3 + H2O2 + Methylimidazoleacetaldehyde in the cytosol. N-Methylhistamine:oxygen oxidoreductase (deaminating) (copper-containing) (EC 1.4.3.4, 1.4.3.9), encoded by QQR16982_1.
- H2O + O2 + 3-Methoxytyramine -> NH3 + H2O2 + 3-Methoxy-4-hydroxyphenylacetaldehyde in the cytosol. 3-Methoxytyramine:oxygen oxidoreductase (deaminating) (copper-containing) (EC 1.4.3.4, 1.4.3.9), encoded by QQR16982_1.
- H2O + O2 + L-Normetanephrine -> NH3 + H2O2 + 3-Methoxy-4-hydroxyphenylglycolaldehyde in the cytosol. L-Normetanephrine:oxygen oxidoreductase (deaminating) (copper-containing) (EC 1.4.3.4, 1.4.3.9), encoded by QQR16982_1.
- H2O + O2 + L-Metanephrine -> H2O2 + Methanamine + 3-Methoxy-4-hydroxyphenylglycolaldehyde in the cytosol. L-Metanephrine:oxygen oxidoreductase (deaminating) (flavin-containing) (EC 1.4.3.4, 1.4.3.9), encoded by QQR16982_1.
- O2 + 3-Hydroxykynurenamine -> NH3 + H2O2 + Quinoline-4,8-diol in the cytosol. 3-Hydroxykynurenamine:oxygen oxidoreductase(deaminating)(flavin-containing) (EC 1.4.3.4, 1.4.3.9), encoded by QQR16982_1.
- O2 + 5-Hydroxykynurenamine -> NH3 + H2O2 + Quinoline-4,6-diol in the cytosol. 5-Hydroxykynurenamine:oxygen oxidoreductase(deaminating)(flavin-containing) (EC 1.4.3.4, 1.4.3.9), encoded by QQR16982_1.
- H2O + O2 + Didemethylcitalopram -> NH3 + H2O2 + Citalopram aldehyde in the cytosol. didemethylcitalopram:oxygen oxidoreductase(deaminating)(flavin-containing) (EC 1.4.3.4, 1.4.3.9), encoded by QQR16982_1.
- H2O + O2 + Citalopram -> H2O2 + Citalopram aldehyde + (CH3)2NH in the cytosol. Citalopram:oxygen oxidoreductase(deaminating)(flavin-containing) (EC 1.4.3.4, 1.4.3.9), encoded by QQR16982_1.
- H2O + O2 + Demethylcitalopram -> H2O2 + Methanamine + Citalopram aldehyde in the cytosol. Demethylcitalopram:oxygen oxidoreductase(deaminating)(flavin-containing) (EC 1.4.3.4, 1.4.3.9), encoded by QQR16982_1.